AGORA2 Staphylococcus aureus M0347: Folate metabolism
Organism: Staphylococcus aureus M0347
24 reactions and 18 genes.

reaction | equation | compartment | EC | gene rule | PMID
4-amino-4-deoxychorismate synthase | chorismate + L-glutamine → 4-amino-4-deoxychorismate + L-glutamate | cytosol | 2.6.1.85 | 1157025.3.692_21.peg or 1157025.3.693_22.peg | -
4-aminobenzoate synthase | 4-amino-4-deoxychorismate → 4-Aminobenzoate + H+ + Pyruvate | cytosol | 4.1.3.38 | 1157025.3.693_22.peg or 1157025.3.694.peg | -
dihydropteroate synthase | 2-Amino-4-hydroxy-6-hydroxymethyl-7,8-dihydropteridine + 4-Aminobenzoate → Dihydropteroate + H2O | cytosol | 2.5.1.15 | SYS_RS06495 | -
dihydrofolate synthase | ATP + Dihydropteroate + L-glutamate → ADP + 7,8-Dihydrofolate + H+ + phosphate | cytosol | 6.3.2.12 | 1157025.3.1614_11_19.peg | -
dihydrofolate reductase | 7,8-Dihydrofolate + NADP+ ⇌ Folate + NADPH | cytosol | 1.5.1.3 | SYS_RS10955 | -
Dihydrofolate Reductase | 7,8-Dihydrofolate + H+ + NADPH ⇌ NADP+ + 5,6,7,8-Tetrahydrofolate | cytosol | 1.5.1.3 | 1157025.3.1377_12.peg | -
TetrahydrofolateL-glutamate gamma-ligase (ADP-forming) | ATP + L-glutamate + 5,6,7,8-Tetrahydrofolate → ADP + H+ + phosphate + Tetrahydrofolyl-[Glu](2) | cytosol | 6.3.2.17 | 1157025.3.1614_11_19.peg | -
Formate-Tetrahydrofolate Ligase | ATP + Formate + 5,6,7,8-Tetrahydrofolate → 10-Formyltetrahydrofolate + ADP + phosphate | cytosol | 6.3.2.17 | SYS_RS12430 | -
Folylpolyglutamate Synthetase (10Fthf) | 10-Formyltetrahydrofolate + ATP + 4 L-glutamate → 10-formyltetrahydrofolate-[Glu](5) + ADP + 3 H2O + H+ + phosphate | cytosol | 6.3.2.17 | SYS_RS12095 and SYS_RS12095 | -
Methenyltetrahydrofolate Cyclohydrolase | H2O + 5,10-Methenyltetrahydrofolate ⇌ 10-Formyltetrahydrofolate + H+ | cytosol | 3.5.4.9 | SYS_RS12430 or (SYS_RS09155 and SYS_RS09155) | -
dihydropteroate synthase | 2-Amino-4-hydroxy-6-hydroxymethyl-7,8-dihydropteridine diphosphate + 4-Aminobenzoate → Dihydropteroate + Diphosphate | cytosol | 2.5.1.15 | 1157025.3.492.peg | -
alkaline phosphatase (Dihydroneopterin) | 7,8-dihydroneopterin 3-triphosphate(4-) + 3 H2O → Dihydroneopterin + 2 H+ + 3 phosphate | cytosol | 3.1.3.1 | SYS_RS16915 | -
dihydroneopterin aldolase | Dihydroneopterin → 2-Amino-4-hydroxy-6-hydroxymethyl-7,8-dihydropteridine + glycolaldehyde | cytosol | 4.1.2.25 | 1157025.3.493_7.peg | -
2-amino-4-hydroxy-6-hydroxymethyldihydropteridine diphosphokinase | 2-Amino-4-hydroxy-6-hydroxymethyl-7,8-dihydropteridine + ATP → 2-Amino-4-hydroxy-6-hydroxymethyl-7,8-dihydropteridine diphosphate + AMP + H+ | cytosol | 2.7.6.3 | 1157025.3.494.peg | -
Meso-diaminopimelate D-dehydrogenase | meso-2,6-Diaminoheptanedioate + H2O + NADP+ ⇌ H+ + L-2-Amino-6-oxopimelate + NADPH + Ammonium | cytosol | 1.4.1.16 | 1157025.3.1352.peg | -
Dihydroneopterin triphosphate pyrophosphatase | 7,8-dihydroneopterin 3-triphosphate(4-) + H2O → Dihydroneopterin monophosphate + H+ + Diphosphate | cytosol | 3.6.1.- | - | -
Dihydroneopterin monophosphate dephosphorylase | Dihydroneopterin monophosphate + H2O → Dihydroneopterin + phosphate | cytosol | 3.6.1.- | - | -
5-Formethyltetrahydrofolate Cyclo-Ligase | 5-formyltetrahydrofolate(2-) + ATP → ADP + 5,10-Methenyltetrahydrofolate + phosphate | cytosol | 6.3.3.2 | SYS_RS11550 | -
Methylenetetrahydrofolate Dehydrogenase (NADP) | 5,10-Methylenetetrahydrofolate + NADP+ ⇌ 5,10-Methenyltetrahydrofolate + NADPH | cytosol | 1.5.1.5 | SYS_RS09155 and SYS_RS09155 | -
methylenetetrahydrofolate reductase NADPH2 | 5-Methyltetrahydrofolate + NADP+ ⇌ 2 H+ + 5,10-Methylenetetrahydrofolate + NADPH | cytosol | 1.5.1.20 | SYS_RS05840 | -
GTP 7, 8-8, 9-Dihydrolase | GTP + H2O → Formamidopyrimidine nucleoside triphosphate | cytosol | 3.5.4.16 | SYS_RS06835 | -
Formamidopyrimidine Nucleoside Triphosphate 7, 8-8, 9-Dihydrolase | Formamidopyrimidine nucleoside triphosphate + H2O → 2,5-Diaminopyrimidine nucleoside triphosphate + Formate + H+ | cytosol | 3.5.4.16 | SYS_RS06835 | -
GTP 7, 8-8, 9-Dihydrolase | 2,5-Diaminopyrimidine nucleoside triphosphate → 2,5-Diamino-6-(5-triphosphoryl-3,4-trihydroxy-2-oxopentyl)- amino-4-oxopyrimidine | cytosol | 3.5.4.16 | SYS_RS06835 | -
2-Amino-4-Hydroxy-6- (Erythro-1, 2, 3-Trihydroxypropyl) Dihydropteridine Triphosphate 7, 8-8, 9-Dihydrolase | 7,8-dihydroneopterin 3-triphosphate(4-) + H2O → 2,5-Diamino-6-(5-triphosphoryl-3,4-trihydroxy-2-oxopentyl)- amino-4-oxopyrimidine | cytosol | 3.5.4.16 | SYS_RS06835 | -